galactolipid synthesis, prokaryotic pathway in Arabidopsis thaliana
Subsystem of Model Exported from COBRA Toolbox (emilpaulitz/PCM), a genome-scale metabolic model of Arabidopsis thaliana. It holds 26 reactions and 3 genes.

1. monogalactosyldiacylglycerol synthase (MGDGS_h1), EC 2.4.1.46
   UDP-alpha-D-galactose [chloroplast] + [GL0201] DG(16:0/16:0) [chloroplastMembrane] -> Uridine diphosphate [chloroplast] + H+, proton [chloroplast] + [GL0501] MGDG(16:0/16:0) [chloroplastMembrane]
   Evidence: PMID 11553816
   KEGG R02691; MetaNetX MNXR147755

2. palmitoyl-(glycerolipid) 7-desaturase (FAD5_h1), EC 1.14.19.42
   O2, oxygen [chloroplast] + 2 H+, proton [chloroplast] + 2 Reduced ferredoxin [chloroplast] + [GL0501] MGDG(16:0/16:0) [chloroplastMembrane] -> 2 H2O, water [chloroplast] + 2 Oxidized ferredoxin [chloroplast] + [GL0501] MGDG(16:0/16:1(7Z)) [chloroplastMembrane]
   Genes: LOC117922182
   Evidence: PMID 15579662

3. palmitoyl-(glycerolipid) 7-desaturase (FAD5_h2), EC 1.14.19.42
   O2, oxygen [chloroplast] + 2 H+, proton [chloroplast] + 2 Reduced ferredoxin [chloroplast] + [GL0501] MGDG(16:0/16:1(7Z)) [chloroplastMembrane] -> 2 H2O, water [chloroplast] + 2 Oxidized ferredoxin [chloroplast] + [GL0501] MGDG(16:1(7Z)/16:1(7Z)) [chloroplastMembrane]
   Genes: LOC117922182
   Evidence: PMID 15579662

4. omega-6 fatty acid desaturase, chloroplastic (FAD6_h1), EC 1.14.19.23
   O2, oxygen [chloroplast] + 2 H+, proton [chloroplast] + 2 Reduced ferredoxin [chloroplast] + [GL0501] MGDG(16:1(7Z)/16:1(7Z)) [chloroplastMembrane] -> 2 H2O, water [chloroplast] + 2 Oxidized ferredoxin [chloroplast] + [GL0501] MGDG(16:1(7Z)/16:2(7Z,10Z)) [chloroplastMembrane]
   Genes: LOC117925047

5. omega-6 fatty acid desaturase, chloroplastic (FAD6_h2), EC 1.14.19.23
   O2, oxygen [chloroplast] + 2 H+, proton [chloroplast] + 2 Reduced ferredoxin [chloroplast] + [GL0501] MGDG(16:1(7Z)/16:2(7Z,10Z)) [chloroplastMembrane] -> 2 H2O, water [chloroplast] + 2 Oxidized ferredoxin [chloroplast] + [GL0501] MGDG(16:2(7Z,10Z)/16:2(7Z,10Z)) [chloroplastMembrane]
   Genes: LOC117925047

6. sn-2 acyl-lipid omega-3 desaturase, chloroplastic (FAD7_8_h1), EC 1.14.19.35
   O2, oxygen [chloroplast] + 2 H+, proton [chloroplast] + 2 Reduced ferredoxin [chloroplast] + [GL0501] MGDG(16:2(7Z,10Z)/16:2(7Z,10Z)) [chloroplastMembrane] -> 2 H2O, water [chloroplast] + 2 Oxidized ferredoxin [chloroplast] + [GL0501] MGDG(16:2(7Z,10Z)/16:3(7Z,10Z,13Z)) [chloroplastMembrane]
   Genes: LOC117928747
   Evidence: PMID 15545277

7. digalactosyldiacylglycerol synthase (DGDGS_h5), EC 2.4.1.241
   UDP-alpha-D-galactose [chloroplast] + [GL0501] MGDG(16:2(7Z,10Z)/16:2(7Z,10Z)) [chloroplastMembrane] -> Uridine diphosphate [chloroplast] + H+, proton [chloroplast] + [GL0501] DGDG(16:2(7Z,10Z)/16:2(7Z,10Z)) [chloroplastMembrane]
   KEGG R04469; MetaNetX MNXR148749

8. palmitoyl-(glycerolipid) 7-desaturase (FAD5_h3), EC 1.14.19.42
   O2, oxygen [chloroplast] + 2 H+, proton [chloroplast] + 2 Reduced ferredoxin [chloroplast] + [GL0501] MGDG(18:1(9Z)/16:0), prokaryotic [chloroplastMembrane] -> 2 H2O, water [chloroplast] + 2 Oxidized ferredoxin [chloroplast] + [GL0501] MGDG(18:1(9Z)/16:1(7Z)), prokaryotic [chloroplastMembrane]
   Genes: LOC117922182
   Evidence: PMID 15579662

9. omega-6 fatty acid desaturase, chloroplastic (FAD6_h3), EC 1.14.19.23
   O2, oxygen [chloroplast] + 2 H+, proton [chloroplast] + 2 Reduced ferredoxin [chloroplast] + [GL0501] MGDG(18:1(9Z)/16:1(7Z)), prokaryotic [chloroplastMembrane] -> 2 H2O, water [chloroplast] + 2 Oxidized ferredoxin [chloroplast] + [GL0501] MGDG(18:2(9Z,12Z)/16:1(7Z)), prokaryotic [chloroplastMembrane]
   Genes: LOC117925047

10. omega-6 fatty acid desaturase, chloroplastic (FAD6_h5), EC 1.14.19.23
   O2, oxygen [chloroplast] + 2 H+, proton [chloroplast] + 2 Reduced ferredoxin [chloroplast] + [GL0501] MGDG(18:2(9Z,12Z)/16:1(7Z)), prokaryotic [chloroplastMembrane] -> 2 H2O, water [chloroplast] + 2 Oxidized ferredoxin [chloroplast] + [GL0501] MGDG(18:2(9Z,12Z)/16:2(7Z,10Z)), prokaryotic [chloroplastMembrane]
   Genes: LOC117925047

11. sn-2 acyl-lipid omega-3 desaturase, chloroplastic (FAD7_8_h3), EC 1.14.19.35
   O2, oxygen [chloroplast] + 2 H+, proton [chloroplast] + 2 Reduced ferredoxin [chloroplast] + [GL0501] MGDG(18:2(9Z,12Z)/16:2(7Z,10Z)), prokaryotic [chloroplastMembrane] -> 2 H2O, water [chloroplast] + 2 Oxidized ferredoxin [chloroplast] + [GL0501] MGDG(18:2(9Z,12Z)/16:3(7Z,10Z,13Z)), prokaryotic [chloroplastMembrane]
   Genes: LOC117928747
   Evidence: PMID 15545277

12. sn-2 acyl-lipid omega-3 desaturase, chloroplastic (FAD7_8_h5), EC 1.14.19.35
   O2, oxygen [chloroplast] + 2 H+, proton [chloroplast] + 2 Reduced ferredoxin [chloroplast] + [GL0501] MGDG(18:2(9Z,12Z)/16:3(7Z,10Z,13Z)), prokaryotic [chloroplastMembrane] -> 2 H2O, water [chloroplast] + 2 Oxidized ferredoxin [chloroplast] + [GL0501] MGDG(18:3(9Z,12Z,15Z)/16:3(7Z,10Z,13Z)), prokaryotic [chloroplastMembrane]
   Genes: LOC117928747
   Evidence: PMID 15545277

13. sn-2 acyl-lipid omega-3 desaturase, chloroplastic (FAD7_8_h4), EC 1.14.19.35
   O2, oxygen [chloroplast] + 2 H+, proton [chloroplast] + 2 Reduced ferredoxin [chloroplast] + [GL0501] MGDG(18:2(9Z,12Z)/16:2(7Z,10Z)), prokaryotic [chloroplastMembrane] -> 2 H2O, water [chloroplast] + 2 Oxidized ferredoxin [chloroplast] + [GL0501] MGDG(18:3(9Z,12Z,15Z)/16:2(7Z,10Z)), prokaryotic [chloroplastMembrane]
   Genes: LOC117928747
   Evidence: PMID 15545277

14. sn-2 acyl-lipid omega-3 desaturase, chloroplastic (FAD7_8_h6), EC 1.14.19.35
   O2, oxygen [chloroplast] + 2 H+, proton [chloroplast] + 2 Reduced ferredoxin [chloroplast] + [GL0501] MGDG(18:3(9Z,12Z,15Z)/16:2(7Z,10Z)), prokaryotic [chloroplastMembrane] -> 2 H2O, water [chloroplast] + 2 Oxidized ferredoxin [chloroplast] + [GL0501] MGDG(18:3(9Z,12Z,15Z)/16:3(7Z,10Z,13Z)), prokaryotic [chloroplastMembrane]
   Genes: LOC117928747
   Evidence: PMID 15545277

15. omega-6 fatty acid desaturase, chloroplastic (FAD6_h4), EC 1.14.19.23
   O2, oxygen [chloroplast] + 2 H+, proton [chloroplast] + 2 Reduced ferredoxin [chloroplast] + [GL0501] MGDG(18:1(9Z)/16:1(7Z)), prokaryotic [chloroplastMembrane] -> 2 H2O, water [chloroplast] + 2 Oxidized ferredoxin [chloroplast] + [GL0501] MGDG(18:1(9Z)/16:2(7Z,10Z)), prokaryotic [chloroplastMembrane]
   Genes: LOC117925047

16. omega-6 fatty acid desaturase, chloroplastic (FAD6_h6), EC 1.14.19.23
   O2, oxygen [chloroplast] + 2 H+, proton [chloroplast] + 2 Reduced ferredoxin [chloroplast] + [GL0501] MGDG(18:1(9Z)/16:2(7Z,10Z)), prokaryotic [chloroplastMembrane] -> 2 H2O, water [chloroplast] + 2 Oxidized ferredoxin [chloroplast] + [GL0501] MGDG(18:2(9Z,12Z)/16:2(7Z,10Z)), prokaryotic [chloroplastMembrane]
   Genes: LOC117925047

17. omega-6 fatty acid desaturase, chloroplastic (FAD6_h7), EC 1.14.19.23
   O2, oxygen [chloroplast] + 2 H+, proton [chloroplast] + 2 Reduced ferredoxin [chloroplast] + [GL0501] MGDG(16:0/16:1(7Z)) [chloroplastMembrane] -> 2 H2O, water [chloroplast] + 2 Oxidized ferredoxin [chloroplast] + [GL0501] MGDG(16:0/16:2(7Z,10Z)) [chloroplastMembrane]
   Genes: LOC117925047

18. sn-2 acyl-lipid omega-3 desaturase, chloroplastic (FAD7_8_h2), EC 1.14.19.35
   O2, oxygen [chloroplast] + 2 H+, proton [chloroplast] + 2 Reduced ferredoxin [chloroplast] + [GL0501] MGDG(16:0/16:2(7Z,10Z)) [chloroplastMembrane] -> 2 H2O, water [chloroplast] + 2 Oxidized ferredoxin [chloroplast] + [GL0501] MGDG(16:0/16:3(7Z,10Z,13Z)) [chloroplastMembrane]
   Genes: LOC117928747
   Evidence: PMID 15545277

19. omega-6 fatty acid desaturase, chloroplastic (FAD6_h10), EC 1.14.19.23
   O2, oxygen [chloroplast] + 2 H+, proton [chloroplast] + 2 Reduced ferredoxin [chloroplast] + [GL0501] DGDG(18:1(9Z)/16:0), prokaryotic [chloroplastMembrane] -> 2 H2O, water [chloroplast] + 2 Oxidized ferredoxin [chloroplast] + [GL0501] DGDG(18:2(9Z,12Z)/16:0), prokaryotic [chloroplastMembrane]
   Genes: LOC117925047

20. sn-2 acyl-lipid omega-3 desaturase, chloroplastic (FAD7_8_h8), EC 1.14.19.35
   O2, oxygen [chloroplast] + 2 H+, proton [chloroplast] + 2 Reduced ferredoxin [chloroplast] + [GL0501] DGDG(18:2(9Z,12Z)/16:0), prokaryotic [chloroplastMembrane] -> 2 H2O, water [chloroplast] + 2 Oxidized ferredoxin [chloroplast] + [GL0501] DGDG(18:3(9Z,12Z,15Z)/16:0), prokaryotic [chloroplastMembrane]
   Genes: LOC117928747
   Evidence: PMID 15545277

21. omega-6 fatty acid desaturase, chloroplastic (FAD6_h11), EC 1.14.19.23
   O2, oxygen [chloroplast] + 2 H+, proton [chloroplast] + 2 Reduced ferredoxin [chloroplast] + [GL0501] DGDG(18:1(9Z)/16:2(7Z,10Z)), prokaryotic [chloroplastMembrane] -> 2 H2O, water [chloroplast] + 2 Oxidized ferredoxin [chloroplast] + [GL0501] DGDG(18:2(9Z,12Z)/16:2(7Z,10Z)), prokaryotic [chloroplastMembrane]
   Genes: LOC117925047

22. sn-2 acyl-lipid omega-3 desaturase, chloroplastic (FAD7_8_h9), EC 1.14.19.35
   O2, oxygen [chloroplast] + 2 H+, proton [chloroplast] + 2 Reduced ferredoxin [chloroplast] + [GL0501] DGDG(18:2(9Z,12Z)/16:2(7Z,10Z)), prokaryotic [chloroplastMembrane] -> 2 H2O, water [chloroplast] + 2 Oxidized ferredoxin [chloroplast] + [GL0501] DGDG(18:3(9Z,12Z,15Z)/16:2(7Z,10Z)), prokaryotic [chloroplastMembrane]
   Genes: LOC117928747
   Evidence: PMID 15545277

23. omega-6 fatty acid desaturase, chloroplastic (FAD6_h8), EC 1.14.19.23
   O2, oxygen [chloroplast] + 2 H+, proton [chloroplast] + 2 Reduced ferredoxin [chloroplast] + [GL0501] DGDG(16:1(7Z)/16:1(7Z)) [chloroplastMembrane] -> 2 H2O, water [chloroplast] + 2 Oxidized ferredoxin [chloroplast] + [GL0501] DGDG(16:1(7Z)_16:2(7Z,10Z)) [chloroplastMembrane]
   Genes: LOC117925047

24. omega-6 fatty acid desaturase, chloroplastic (FAD6_h9), EC 1.14.19.23
   O2, oxygen [chloroplast] + 2 H+, proton [chloroplast] + 2 Reduced ferredoxin [chloroplast] + [GL0501] DGDG(16:1(7Z)_16:2(7Z,10Z)) [chloroplastMembrane] -> 2 H2O, water [chloroplast] + 2 Oxidized ferredoxin [chloroplast] + [GL0501] DGDG(16:2(7Z,10Z)/16:2(7Z,10Z)) [chloroplastMembrane]
   Genes: LOC117925047

25. sn-2 acyl-lipid omega-3 desaturase, chloroplastic (FAD7_8_h7), EC 1.14.19.35
   O2, oxygen [chloroplast] + 2 H+, proton [chloroplast] + 2 Reduced ferredoxin [chloroplast] + [GL0501] DGDG(16:2(7Z,10Z)/16:2(7Z,10Z)) [chloroplastMembrane] -> 2 H2O, water [chloroplast] + 2 Oxidized ferredoxin [chloroplast] + [GL0501] DGDG(16:2(7Z,10Z)/16:3(7Z,10Z,13Z)) [chloroplastMembrane]
   Genes: LOC117928747
   Evidence: PMID 15545277

26. sn-2 acyl-lipid omega-3 desaturase, chloroplastic (FAD7_8_h10), EC 1.14.19.35
   O2, oxygen [chloroplast] + 2 H+, proton [chloroplast] + 2 Reduced ferredoxin [chloroplast] + [GL0501] DGDG(18:2(9Z,12Z)/16:3(7Z,10Z,13Z)), prokaryotic [chloroplastMembrane] -> 2 H2O, water [chloroplast] + 2 Oxidized ferredoxin [chloroplast] + [GL0501] DGDG(18:3(9Z,12Z,15Z)/16:3(7Z,10Z,13Z)), prokaryotic [chloroplastMembrane]
   Genes: LOC117928747
   Evidence: PMID 15545277